One subsystem of Path2Models BMID000000141087, a genome-scale metabolic model of Streptococcus salivarius (strain CCHSS3): 1 reaction and 1 gene.
The model assigns no subsystems; reactions are grouped by the KEGG pathway of their KEGG reaction, so a group may be only a fragment of its pathway. Arrows are two-way because the pipeline did not curate directions.

reaction | equation | compartment | EC | gene rule | PMID
9-cis,12-cis-Octadecadienoate delta12-cis-delta11-trans-isomerase | 9-cis,11-trans-octadecadienoate <=> linoleate | intracellular | 5.2.1.5 | MetaCyc_GI6B_1747_MONOMER | -

Subsystem: Linoleic acid metabolism